A KEGG organism pathway
Organism: Tianxiuia mixotrophica (Prokaryotes > Bacteria > Clostridia > Tianxiuia)
Genes are placed on KEGG's reference pathway by orthology. The organism may not use every step.
Only part of this genome's gene assignments is listed here.

Reactions
  Hexanoyl-CoA <=> trans-Hex-2-enoyl-CoA. Hexanoyl-CoA + FAD <=> trans-Hex-2-enoyl-CoA + FADH2 (R04751, EC 1.3.8.1). Catalysed by butyryl-CoA dehydrogenase: ACQ4KW_07835.
  Butanoyl-CoA <=> Crotonoyl-CoA. Butanoyl-CoA + FAD <=> FADH2 + Crotonoyl-CoA (R01175, EC 1.3.8.1). Catalysed by butyryl-CoA dehydrogenase: ACQ4KW_07835.
  2-Oxoglutarate <=> L-Glutamate. L-Glutamate + NADP+ + H2O <=> 2-Oxoglutarate + Ammonia + NADPH + H+ (R00248, EC 1.4.1.4). Catalysed by glutamate dehydrogenase (NADP+): gdhA (ACQ4KW_18490).
  L-Methionine <=> S-Adenosyl-L-methionine. Orthophosphate + Diphosphate + S-Adenosyl-L-methionine <=> ATP + L-Methionine + H2O (R00177, EC 2.5.1.6). Catalysed by S-adenosylmethionine synthetase: metK (ACQ4KW_18945).
  Cobalt-precorrin 5B <=> Cobalt-precorrin 6. Cobalt-precorrin 5B + S-Adenosyl-L-methionine <=> Cobalt-precorrin 6 + S-Adenosyl-L-homocysteine (R07773, EC 2.1.1.195). Catalysed by cobalt-precorrin-5B (C1)-methyltransferase: cbiD (ACQ4KW_16805).
  2-(Formamido)-N1-(5'-phosphoribosyl)acetamidine <=> Aminoimidazole ribotide. ATP + 2-(Formamido)-N1-(5'-phosphoribosyl)acetamidine <=> ADP + Orthophosphate + Aminoimidazole ribotide (R04208, EC 6.3.3.1). Catalysed by phosphoribosylformylglycinamidine cyclo-ligase: purM (ACQ4KW_18185).
  GTP <=> 2,5-Diamino-6-(5-phospho-D-ribosylamino)pyrimidin-4(3H)-one. GTP + 4 H2O <=> Formate + 2,5-Diamino-6-(5-phospho-D-ribosylamino)pyrimidin-4(3H)-one + 2 Orthophosphate (R00425, EC 3.5.4.25). Catalysed by 3,4-dihydroxy 2-butanone 4-phosphate synthase / GTP cyclohydrolase II: ribB (ACQ4KW_06950).
  D-Ribulose 5-phosphate <=> L-3,4-Dihydroxybutan-2-one 4-phosphate. D-Ribulose 5-phosphate <=> L-3,4-Dihydroxybutan-2-one 4-phosphate + Formate (R07281, EC 4.1.99.12). Catalysed by 3,4-dihydroxy 2-butanone 4-phosphate synthase / GTP cyclohydrolase II: ribB.
  7-Carboxy-7-carbaguanine <=> 7-Cyano-7-carbaguanine. 2 ATP + Ammonia + 7-Carboxy-7-carbaguanine <=> 2 AMP + 2 Diphosphate + 7-Cyano-7-carbaguanine (R09978, EC 6.3.4.20). Catalysed by 7-cyano-7-deazaguanine synthase: queC (ACQ4KW_17655).
  2-Dehydro-3-deoxy-D-arabino-heptonate 7-phosphate <=> 3-Dehydroquinate. 2-Dehydro-3-deoxy-D-arabino-heptonate 7-phosphate <=> 3-Dehydroquinate + Orthophosphate (R03083, EC 4.2.3.4). Catalysed by 3-dehydroquinate synthase: aroB (ACQ4KW_02045).
  Acetyl phosphate <=> Acetyl-CoA. Acetyl-CoA + Orthophosphate <=> CoA + Acetyl phosphate (R00230, EC 2.3.1.8). Catalysed by putative phosphotransacetylase: pduL (ACQ4KW_13585).
  dTMP <=> dTDP. ATP + dTMP <=> ADP + dTDP (R02094, EC 2.7.4.9). Catalysed by dTMP kinase: tmk (ACQ4KW_05260).
  Carbamoyl phosphate <=> L-Citrulline. Carbamoyl phosphate + L-Ornithine <=> Orthophosphate + L-Citrulline (R01398, EC 2.1.3.3). Catalysed by ornithine carbamoyltransferase: argF (ACQ4KW_19830).
  Propanoyl-CoA <=> Propenoyl-CoA. Electron-transferring flavoprotein + Propanoyl-CoA <=> Reduced electron-transferring flavoprotein + Propenoyl-CoA (R04432, EC 1.3.8.1). Catalysed by butyryl-CoA dehydrogenase: ACQ4KW_07835.
  UDP-alpha-D-galactose <=> UDP-glucose. UDP-glucose <=> UDP-alpha-D-galactose (R00291, EC 5.1.3.2). Catalysed by UDP-glucose 4-epimerase: galE (ACQ4KW_18720), galE (ACQ4KW_19090).
  D-Ribose 5-phosphate + D-Glyceraldehyde 3-phosphate + L-Glutamine <=> Pyridoxal phosphate. D-Ribose 5-phosphate + D-Glyceraldehyde 3-phosphate + L-Glutamine <=> Pyridoxal phosphate + L-Glutamate + 3 H2O + Orthophosphate (R10089, EC 4.3.3.6). Catalysed by pyridoxal 5'-phosphate synthase pdxS subunit: pdxS (ACQ4KW_06470).
  Propanoyl-CoA <=> Propanoyl phosphate. Propanoyl-CoA + Orthophosphate <=> Propanoyl phosphate + CoA (R00921, EC 2.3.1.8). Catalysed by putative phosphotransacetylase: pduL.
  2-Methylpropanoyl-CoA <=> 2-Methylprop-2-enoyl-CoA. 2-Methylpropanoyl-CoA + Acceptor <=> 2-Methylprop-2-enoyl-CoA + Reduced acceptor (R02661, EC 1.3.8.1). Catalysed by butyryl-CoA dehydrogenase: ACQ4KW_07835.
  Guanine <=> GMP. GMP + Diphosphate <=> Guanine + 5-Phospho-alpha-D-ribose 1-diphosphate (R01229, EC 2.4.2.8). Catalysed by hypoxanthine phosphoribosyltransferase: hpt (ACQ4KW_13590).
  Xanthine <=> Xanthosine 5'-phosphate. Xanthosine 5'-phosphate + Diphosphate <=> Xanthine + 5-Phospho-alpha-D-ribose 1-diphosphate (R02142, EC 2.4.2.8). Catalysed by hypoxanthine phosphoribosyltransferase: hpt.
  IMP <=> Hypoxanthine. IMP + Diphosphate <=> Hypoxanthine + 5-Phospho-alpha-D-ribose 1-diphosphate (R01132, EC 2.4.2.8). Catalysed by hypoxanthine phosphoribosyltransferase: hpt.
  alpha-D-Glucose 6-phosphate <=> alpha-D-Glucose. Protein N(pi)-phospho-L-histidine + D-Glucose <=> Protein histidine + alpha-D-Glucose 6-phosphate (R02738, EC 2.7.1.199). Catalysed by glucose PTS system EIICBA or EIICB component: ptsG (ACQ4KW_02440).
  dUDP <=> dUMP. ATP + dUMP <=> ADP + dUDP (R02098, EC 2.7.4.9). Catalysed by dTMP kinase: tmk.
  2-Methylbut-2-enoyl-CoA <=> (S)-2-Methylbutanoyl-CoA. (S)-2-Methylbutanoyl-CoA + Acceptor <=> 2-Methylbut-2-enoyl-CoA + Reduced acceptor (R03172, EC 1.3.8.1). Catalysed by butyryl-CoA dehydrogenase: ACQ4KW_07835.

Other genes on the map
  atpE (ACQ4KW_19060): F-type H+-transporting ATPase subunit c [K02110]

This pathway is Metabolic pathways - Tianxiuia mixotrophica.
KEGG pathway tmix01100
Class: Pathway map
